SRR9222049.asm1 (Gibbons-Lab/2021_microbiome_course_data): PEP-dependent transporter
Organism: an organism or community that the file does not name
5 reactions and 8 genes.
The model file names no subsystems; reactions are grouped by the subsystem or pathway that their identifiers have in BiGG, VMH, KEGG or MetaCyc, so a group may be only a fragment of its pathway.

- Cellobiose [extracellular space] + 2 H+ [cytosol] + Phosphoenolpyruvate [cytosol] -> Cellobiose 6 phosphate C12H21O14P [cytosol] + Pyruvate [cytosol]. CELLBpts_2, encoded by k141_28_127.
- Diacetylchitobiose [extracellular space] + Phosphoenolpyruvate [cytosol] -> Diacetylchitobiose-6-phosphate [cytosol] + Pyruvate [cytosol]. DACHpts, encoded by k141_28_127.
- Alpha D-glucose [extracellular space] + Phosphoenolpyruvate [cytosol] -> Alpha-D-glucose 6 phosphate [cytosol] + Pyruvate [cytosol]. GLCADpts, encoded by k141_25_62.
- Phosphoenolpyruvate [cytosol] + D-Sorbitol [extracellular space] -> Pyruvate [cytosol] + D-Sorbitol 6-phosphate [cytosol]. D-sorbitol transport via PEP:Pyr PTS, encoded by (k141_20_14 and k141_20_15) or (k141_50_86 and k141_50_87) or (k141_20_13 and k141_20_14 and k141_20_15).
- Phosphoenolpyruvate [cytosol] + Tagatose [extracellular space] -> Pyruvate [cytosol] + D-Tagatose 6-phosphate [cytosol]. TGTpts, encoded by k141_13_14.